GCA_000742135.1 (dienerlab/2026_strain_course): 2'-deoxy-alpha-D-ribose 1-phosphate degradation
Organism: an organism or community that the file does not name
6 reactions and 8 genes.

1. D-Ribose 1,5-phosphomutase (rxn00778_c0), EC 5.4.2.2
   Ribose 1-phosphate <-> ribose-5-phosphate  (cytosol)
   Genes: KN046818_1_1194 or KN046818_1_4101 or KN046818_1_440

2. butanal:NAD+ oxidoreductase (CoA-acylating) (rxn00869_c0), EC 1.2.1.10
   NAD + CoA + Butanal <-> H+ + NADH + Butyryl-CoA  (cytosol)
   Genes: KN046818_1_2497 or KN046818_1_2583 or KN046818_1_3818

3. 2-Deoxy-D-ribose 1-phosphate 1,5-phosphomutase (rxn01986_c0), EC 5.4.2.7
   deoxyribose-1-phosphate <-> deoxyribose-5-phosphate  (cytosol)
   Genes: KN046818_1_440

4. 2-deoxy-D-ribose-5-phosphate acetaldehyde-lyase (D-glyceraldehyde-3-phosphate-forming) (rxn00784_c0), EC 4.1.2.4
   deoxyribose-5-phosphate <-> Acetaldehyde + Glyceraldehyde3-phosphate  (cytosol)
   Genes: KN046818_1_2159 or KN046818_1_438

5. acetaldehyde:NAD+ oxidoreductase (CoA-acetylating) (rxn00171_c0), EC 1.2.1.10
   NAD + CoA + Acetaldehyde <-> H+ + NADH + Acetyl-CoA  (cytosol)
   Genes: KN046818_1_2497 or KN046818_1_2583 or KN046818_1_3818

6. D-Ribose 1,5-phosphomutase (rxn15115_c0), EC 5.4.2.2
   Ribose 1-phosphate <-> alpha-D-Ribose 5-phosphate  (cytosol)
   Genes: KN046818_1_1194 or KN046818_1_4101 or KN046818_1_440